# De Novo Triacylglycerol Biosynthesis TG(18:1(9Z)/20:5(5Z,8Z,11Z,14Z,17Z)/22:0) (SMP0075326, PW076342)

Organism: Bos taurus
Category: Metabolic

## Description
A triglyceride (TG, triacylglycerol, TAG, or triacylglyceride) is an ester derived from glycerol and three fatty acids. Triglycerides are the main constituents of body fat in humans and other animals, as well as vegetable fat. They are also present in the blood to enable the bidirectional transference of adipose fat and blood glucose from the liver, and are a major component of human skin oils (Wikipedia). De novo biosynthesis of triglycerides is also known as the phosphatidic acid pathway, and it is mainly associated with the liver and adipose tissue. All membrane-localized enzymes are coloured dark green in the image. First, dihydroxyacetone phosphate (or glycerone phosphate) from glycolysis is used by the cytosolic enzyme glycerol-3-phosphate dehydrogenase [NAD(+)] to synthesize sn-glycerol 3-phosphate. Second, the mitochondrial outer membrane enzyme glycerol-3-phosphate acyltransferase esterifies an acyl-group to the sn-1 position of sn-glycerol 3-phosphate to form 1-acyl-sn-glycerol 3-phosphate (lysophosphatidic acid or LPA). The next three steps are localized to the endoplasmic reticulum membrane. The enzyme 1-acyl-sn-glycerol-3-phosphate acyltransferase converts LPA into phosphatidic acid (1,2-diacyl-sn-glycerol 3-phosphate) by esterifying an acyl-group to the sn-2 position of the glycerol backbone. Next, magnesium-dependent phosphatidate phosphatase catalyzes the conversion of phosphatidic acid into diacylglycerol. Last, the enzyme diacylglycerol O-acyltransferase synthesizes triacylglycerol from diacylglycerol and a fatty acyl-CoA.

## Reactions and transport
1. NADH + Dihydroxyacetone phosphate + Hydrogen Ion => NAD + Glycerol 3-phosphate; catalysed by Glycerol-3-phosphate dehydrogenase [NAD(+)], cytoplasmic (GPD1)
2. Oleoyl-CoA + Glycerol 3-phosphate => Coenzyme A + LPA(18:1(9Z)/0:0); catalysed by Dihydroxyacetone phosphate acyltransferase (GNPAT)
3. Transport: LPA(18:1(9Z)/0:0) [Mitochondrial Outer Membrane] => LPA(18:1(9Z)/0:0) [Endoplasmic Reticulum Membrane]
4. Eicosapentaenoyl-CoA + LPA(18:1(9Z)/0:0) => Coenzyme A + PA(18:1(9Z)/20:5(5Z,8Z,11Z,14Z,17Z)); catalysed by 1-acyl-sn-glycerol-3-phosphate acyltransferase alpha (AGPAT1)
5. PA(18:1(9Z)/20:5(5Z,8Z,11Z,14Z,17Z)) + Water => DG(18:1(9Z)/20:5(5Z,8Z,11Z,14Z,17Z)/0:0) + Phosphate; catalysed by Lipin 1 (LPIN1)
6. DG(18:1(9Z)/20:5(5Z,8Z,11Z,14Z,17Z)/0:0) + Docosanoyl-CoA => Coenzyme A + TG(18:1(9Z)/20:5(5Z,8Z,11Z,14Z,17Z)/22:0); catalysed by Diacylglycerol O-acyltransferase 1 (DGAT1)

## Linked pathways
Glycolysis via Dihydroxyacetone phosphate

## Proteins
Glycerol-3-phosphate dehydrogenase [NAD(+)], cytoplasmic (GPD1, Q5EA88); Dihydroxyacetone phosphate acyltransferase (GNPAT, A4IF87); Lipin 1 (LPIN1, E1BPE8); Diacylglycerol O-acyltransferase 1 (DGAT1, Q8MK44); 1-acyl-sn-glycerol-3-phosphate acyltransferase alpha (AGPAT1, Q95JH2)

## Metabolites
Coenzyme A; DG(18:1(9Z)/20:5(5Z,8Z,11Z,14Z,17Z)/0:0); Dihydroxyacetone phosphate; Docosanoyl-CoA; Eicosapentaenoyl-CoA; Glycerol 3-phosphate; Hydrogen Ion; LPA(18:1(9Z)/0:0); NAD; NADH; Oleoyl-CoA; PA(18:1(9Z)/20:5(5Z,8Z,11Z,14Z,17Z)); Phosphate; TG(18:1(9Z)/20:5(5Z,8Z,11Z,14Z,17Z)/22:0); Water